Transport, Inner Membrane in an organism or community that the file does not name (part 1 of 2)
Subsystem of SRR9220394.asm1 (Gibbons-Lab/2021_microbiome_course_data), a genome-scale metabolic model of an organism or community that the file does not name. It holds 203 reactions and 130 genes.
The model file names no subsystems; reactions are grouped by the subsystem or pathway that their identifiers have in BiGG, VMH, KEGG or MetaCyc, so a group may be only a fragment of its pathway.

1. 1,2 diacylglycerol transport via flipping (periplasm to cytoplasm, n-C12:0) (12DGR120tipp)
   1,2-Diacyl-sn-glycerol (didodecanoyl, n-C12:0) [periplasm] → 1,2-Diacyl-sn-glycerol (didodecanoyl, n-C12:0) [cytosol]
   MetaNetX MNXR94675

2. 1,2 diacylglycerol transport via flipping (periplasm to cytoplasm, n-C14:0) (12DGR140tipp)
   1,2-Diacyl-sn-glycerol (ditetradecanoyl, n-C14:0) [periplasm] → 1,2-Diacyl-sn-glycerol (ditetradecanoyl, n-C14:0) [cytosol]
   MetaNetX MNXR94676

3. 1,2 diacylglycerol transport via flipping (periplasm to cytoplasm, n-C14:1) (12DGR141tipp)
   1,2-Diacyl-sn-glycerol (ditetradec-7-enoyl, n-C14:1) [periplasm] → 1,2-Diacyl-sn-glycerol (ditetradec-7-enoyl, n-C14:1) [cytosol]
   MetaNetX MNXR94677

4. 1,2 diacylglycerol transport via flipping (periplasm to cytoplasm, n-C16:0) (12DGR160tipp)
   1,2-Diacyl-sn-glycerol (dihexadecanoyl, n-C16:0) [periplasm] → 1,2-Diacyl-sn-glycerol (dihexadecanoyl, n-C16:0) [cytosol]
   MetaNetX MNXR94678

5. 1,2 diacylglycerol transport via flipping (periplasm to cytoplasm, n-C16:1) (12DGR161tipp)
   1,2-Diacyl-sn-glycerol (dihexadec-9-enoyl, n-C16:1) [periplasm] → 1,2-Diacyl-sn-glycerol (dihexadec-9-enoyl, n-C16:1) [cytosol]
   MetaNetX MNXR94679

6. 1,2 diacylglycerol transport via flipping (periplasm to cytoplasm, n-C18:0) (12DGR180tipp)
   1,2-Diacyl-sn-glycerol (dioctadecanoyl, n-C18:0) [periplasm] → 1,2-Diacyl-sn-glycerol (dioctadecanoyl, n-C18:0) [cytosol]
   MetaNetX MNXR94680

7. 1,2 diacylglycerol transport via flipping (periplasm to cytoplasm, n-C18:1) (12DGR181tipp)
   1,2-Diacyl-sn-glycerol (dioctadec-11-enoyl, n-C18:1) [periplasm] → 1,2-Diacyl-sn-glycerol (dioctadec-11-enoyl, n-C18:1) [cytosol]
   MetaNetX MNXR94681

8. (R)-Propane-1,2-diol facilitated transport (periplasm) (12PPDRtpp)
   (R)-Propane-1,2-diol [periplasm] ⇌ (R)-Propane-1,2-diol [cytosol]
   Genes: k141_1021_82
   MetaNetX MNXR94683

9. (S)-Propane-1,2-diol facilitated transport (periplasm) (12PPDStpp)
   (S)-Propane-1,2-diol [periplasm] ⇌ (S)-Propane-1,2-diol [cytosol]
   Genes: k141_1021_82
   MetaNetX MNXR94684

10. 2 5 diketo D gluconate transport via proton symport  reversible  periplasm (25DKGLCNt2rpp)
   2,5-diketo-D-gluconate [periplasm] + H+ [periplasm] → 2,5-diketo-D-gluconate [cytosol] + H+ [cytosol]

11. 2-Acyl-sn-glycero-3-phosphatidate (n-C16:1) transporter via facilitated diffusion (periplasm) (2AGPA161tipp)
   2-hexadec-9-enoyl-sn-glycerol 3-phosphate [periplasm] → 2-hexadec-9-enoyl-sn-glycerol 3-phosphate [cytosol]
   MetaNetX MNXR94747

12. 2-Acyl-sn-glycero-3-phosphoethanolamine (n-C12:0) transporter via facilitated diffusion (periplasm) (2AGPE120tipp)
   2-Acyl-sn-glycero-3-phosphoethanolamine (n-C12:0) [periplasm] → 2-Acyl-sn-glycero-3-phosphoethanolamine (n-C12:0) [cytosol]
   MetaNetX MNXR94750

13. 2-Acyl-sn-glycero-3-phosphoethanolamine (n-C14:1) transporter via facilitated diffusion (periplasm) (2AGPE141tipp)
   2-Acyl-sn-glycero-3-phosphoethanolamine (n-C14:1) [periplasm] → 2-Acyl-sn-glycero-3-phosphoethanolamine (n-C14:1) [cytosol]
   MetaNetX MNXR94752

14. 2-Acyl-sn-glycero-3-phosphoethanolamine (n-C16:1) transporter via facilitated diffusion (periplasm) (2AGPE161tipp)
   2-Acyl-sn-glycero-3-phosphoethanolamine (n-C16:1) [periplasm] → 2-Acyl-sn-glycero-3-phosphoethanolamine (n-C16:1) [cytosol]
   MetaNetX MNXR94754

15. 2-Acyl-sn-glycero-3-phosphoglycerol (n-C14:1) transporter via facilitated diffusion (periplasm) (2AGPG141tipp)
   2-Acyl-sn-glycero-3-phosphoglycerol (n-C14:1) [periplasm] → 2-Acyl-sn-glycero-3-phosphoglycerol (n-C14:1) [cytosol]
   MetaNetX MNXR94766

16. 2-Acyl-sn-glycero-3-phosphoglycerol (n-C16:1) transporter via facilitated diffusion (periplasm) (2AGPG161tipp)
   2-Acyl-sn-glycero-3-phosphoglycerol (n-C16:1) [periplasm] → 2-Acyl-sn-glycero-3-phosphoglycerol (n-C16:1) [cytosol]
   MetaNetX MNXR94768

17. 2 ketogluconate transporter (2DHGLCNkt_tpp)
   2-Dehydro-D-gluconate [periplasm] + H+ [periplasm] → 2-Dehydro-D-gluconate [cytosol] + H+ [cytosol]
   MetaNetX MNXR94790

18. 3,4DHBZ1t LPAREN pp RPAREN (3_4DHBZ1t_pp)
   3,4-Dihydroxybenzoate [periplasm] + H+ [periplasm] → 3,4-Dihydroxybenzoate [cytosol] + H+ [cytosol]
   Genes: k141_170_5
   MetaNetX MNXR94984

19. P-aminobenzoyl glutamate:H+ symporter (4ABZGLUtr)
   4-aminobenzoyl-glutamate [periplasm] + H+ [periplasm] → 4-aminobenzoyl-glutamate [cytosol] + H+ [cytosol]
   Genes: k141_172_28

20. 4 Oxopentanoate transport via Na symport (4OXPTNtpp)
   4 Oxopentanoate [periplasm] + Sodium [periplasm] → 4 Oxopentanoate [cytosol] + Sodium [cytosol]

21. N-Acetyl-D-glucosamine transport via PEP:Pyr PTS  (periplasm) (ACGAptspp)
   N-Acetyl-D-glucosamine [periplasm] + Phosphoenolpyruvate [cytosol] → N-Acetyl-D-glucosamine 6-phosphate [cytosol] + Pyruvate [cytosol]
   Genes: (k141_522_54 and k141_947_10) or (k141_146_5 and k141_210_54 and k141_522_54) or (k141_146_5 and k141_522_53 and k141_522_54) or (k141_522_53 and k141_522_54 and k141_947_10) or (k141_146_5 and k141_210_54 and k141_522_53 and k141_522_54)
   MetaNetX MNXR95253

22. N-acetyl-D-mannosamine transport via PTS  (periplasm) (ACMANAptspp)
   N-Acetyl-D-mannosamine [periplasm] + Phosphoenolpyruvate [cytosol] → N-Acetyl-D-mannosamine 6-phosphate [cytosol] + Pyruvate [cytosol]
   Genes: (k141_522_54 and k141_525_25 and k141_553_10 and k141_553_9) or (k141_522_53 and k141_522_54 and k141_525_25 and k141_553_10 and k141_553_9)
   MetaNetX MNXR95275

23. N-acetylmuramate transport via PEP:Pyr PTS (periplasm) (ACMUMptspp)
   N-Acetylmuramate [periplasm] + Phosphoenolpyruvate [cytosol] → N-acetylmuramate 6-phosphate [cytosol] + Pyruvate [cytosol]
   Genes: (k141_522_53 and k141_522_54) or (k141_522_53 and k141_522_54 and k141_790_8) or (k141_210_54 and k141_522_53 and k141_522_54 and k141_790_8)
   MetaNetX MNXR95278

24. Adenine transport via proton symport (reversible) (periplasm) (ADEt2rpp)
   Adenine [periplasm] + H+ [periplasm] → Adenine [cytosol] + H+ [cytosol]
   Genes: k141_1216_75 or k141_713_11
   Rhea 28719, 28720; MetaNetX MNXR95446

25. Adenosine transport in via proton symport (periplasm) (ADNt2pp)
   Adenosine [periplasm] + H+ [periplasm] → Adenosine [cytosol] + H+ [cytosol]
   Genes: k141_556_32
   Rhea 29987, 29988; MetaNetX MNXR95461

26. D-alanyl-D-alanine (DalaDala) transport via ABC system (periplasm) (ALAALAabcpp)
   D-Alanyl-D-alanine [periplasm] + ATP [cytosol] + H2O [cytosol] → ADP [cytosol] + D-Alanyl-D-alanine [cytosol] + H+ [cytosol] + Phosphate [cytosol]
   Genes: k141_2_34 or (k141_1245_34 and k141_2_34) or (k141_1245_34 and k141_1287_42 and k141_874_1) or (k141_1245_32 and k141_1245_33 and k141_1245_34 and k141_1287_42) or (k141_1245_33 and k141_1245_34 and k141_1245_35 and k141_874_1) or (k141_1245_30 and k141_1245_32 and k141_1245_33 and k141_1245_34 and k141_1287_42)
   MetaNetX MNXR95677

27. L-alanine transport via ABC system (periplasm) (ALAabcpp)
   L-Alanine [periplasm] + ATP [cytosol] + H2O [cytosol] → ADP [cytosol] + L-Alanine [cytosol] + H+ [cytosol] + Phosphate [cytosol]
   Genes: k141_571_4 and k141_571_5 and k141_571_6 and k141_571_7
   MetaNetX MNXR95703

28. L-alanine transport in via proton symport (periplasm) (ALAt2pp)
   L-Alanine [periplasm] + H+ [periplasm] → L-Alanine [cytosol] + H+ [cytosol]
   Genes: k141_1009_16 or k141_281_19 or k141_350_25
   Rhea 29443, 29444; MetaNetX MNXR95704

29. Arbutin transport via PEP:Pyr PTS (periplasm) (ARBTptspp)
   Arbutin [periplasm] + Phosphoenolpyruvate [cytosol] → Arbutin 6-phosphate [cytosol] + Pyruvate [cytosol]
   Genes: (k141_146_14 and k141_522_53 and k141_522_54) or (k141_209_16 and k141_522_53 and k141_522_54) or (k141_210_57 and k141_522_53 and k141_522_54)
   Rhea 34943, 34944; MetaNetX MNXR95932

30. L-arginine transport via ABC system (periplasm) (ARGabcpp), EC 3.6.3.21
   L-Arginine [periplasm] + ATP [cytosol] + H2O [cytosol] → ADP [cytosol] + L-Arginine [cytosol] + H+ [cytosol] + Phosphate [cytosol]
   Genes: k141_1245_24 or k141_281_27 or (k141_1245_22 and k141_1245_24) or (k141_280_16 and k141_522_35) or (k141_280_17 and k141_522_34) or (k141_281_27 and k141_350_15) or (k141_281_28 and k141_350_17) or (k141_1245_22 and k141_1245_24 and k141_281_39)
   Rhea 29879, 29880; MetaNetX MNXR95952

31. Arginine/ornithine antiporter (periplasm) (ARGORNt7pp)
   L-Arginine [periplasm] + Ornithine [cytosol] ⇌ L-Arginine [cytosol] + Ornithine [periplasm]
   Genes: k141_790_10
   Rhea 34991, 34992; MetaNetX MNXR95946

32. Ornithine transport via ABC system (periplasm) (ORNabcpp), EC 3.6.3.21
   ATP [cytosol] + H2O [cytosol] + Ornithine [periplasm] → ADP [cytosol] + H+ [cytosol] + Ornithine [cytosol] + Phosphate [cytosol]
   Genes: k141_281_27 or (k141_281_27 and k141_350_15) or (k141_281_28 and k141_350_17) or (k141_1245_24 and k141_281_28 and k141_335_15 and k141_522_35)
   Rhea 29883, 29884; MetaNetX MNXR102222

33. L lysine transport in via proton symport  periplasm (ARGt2pp)
   L-Arginine [periplasm] + H+ [periplasm] → L-Arginine [cytosol] + H+ [cytosol]
   Genes: k141_35_7

34. L-aspartate transport via ABC system (periplasm) (ASPabcpp), EC 3.6.3.21
   L-Aspartate [periplasm] + ATP [cytosol] + H2O [cytosol] → ADP [cytosol] + L-Aspartate [cytosol] + H+ [cytosol] + Phosphate [cytosol]
   Genes: (k141_280_16 and k141_522_35) or (k141_350_16 and k141_350_18) or (k141_350_16 and k141_522_34) or (k141_350_15 and k141_350_16 and k141_350_18)
   Rhea 29039, 29040; MetaNetX MNXR96103

35. L-aspartate uptake via facillitated diffusion (ASPtpp)
   L-Aspartate [periplasm] ⇌ L-Aspartate [cytosol]
   Genes: k141_525_17

36. L-aspartate transport in via proton symport (periplasm) (ASPt2pp)
   L-Aspartate [periplasm] + H+ [periplasm] → L-Aspartate [cytosol] + H+ [cytosol]
   Genes: k141_1113_6
   MetaNetX MNXR96106

37. Beta-alanine transport in via proton symport (periplasm) (BALAt2pp)
   Beta-Alanine [periplasm] + H+ [periplasm] → Beta-Alanine [cytosol] + H+ [cytosol]
   Genes: k141_1009_16 or k141_281_19
   Rhea 29459, 29460; MetaNetX MNXR96212

38. Bicarbonate transport via ABC system (periplasm) (BCT1_syn)
   ATP [cytosol] + H2O [cytosol] + Bicarbonate [periplasm] → ADP [cytosol] + H+ [cytosol] + Bicarbonate [cytosol] + Phosphate [cytosol]
   Genes: k141_175_13
   MetaNetX MNXR96227

39. Calcium transport via ABC system (periplasm) (CA2abcpp), EC 3.6.3.8
   ATP [cytosol] + Calcium [periplasm] + H2O [cytosol] → ADP [cytosol] + Calcium [cytosol] + H+ [cytosol] + Phosphate [cytosol]
   Genes: k141_1103_2 or k141_146_39 or k141_175_135
   Rhea 18105, 18106; MetaNetX MNXR96434

40. Cadmium (Cd+2) transport out via proton antiport (periplasm) (CD2t4pp)
   Cadmium [cytosol] + H+ [periplasm] + Potassium [periplasm] → Cadmium [periplasm] + H+ [cytosol] + Potassium [cytosol]
   Genes: k141_478_2
   MetaNetX MNXR96498

41. Cellobiose transport via PEPPyr PTS (CELBpts)
   Cellobiose [extracellular space] + Phosphoenolpyruvate [cytosol] → 6-Phospho-beta-D-glucosyl-(1,4)-D-glucose [cytosol] + Pyruvate [cytosol]
   Genes: (k141_522_53 and k141_522_54) or (k141_1103_46 and k141_210_14 and k141_522_53) or (k141_209_16 and k141_522_53 and k141_522_54) or (k141_463_18 and k141_522_53 and k141_522_54) or (k141_1103_23 and k141_463_18 and k141_522_53 and k141_522_54) or (k141_1103_22 and k141_1103_23 and k141_2_11 and k141_522_53 and k141_522_54) or (k141_1103_22 and k141_175_140 and k141_2_9 and k141_522_53 and k141_522_54) or (k141_1103_22 and k141_2_9 and k141_463_18 and k141_522_53 and k141_522_54)
   MetaNetX MNXR96586

42. L-Cysteinylglycine (Cys-Gly) transport via ABC system (periplasm) (CGLYabcpp)
   ATP [cytosol] + Cys Gly [periplasm] + H2O [cytosol] → ADP [cytosol] + Cys Gly [cytosol] + H+ [cytosol] + Phosphate [cytosol]
   Genes: (k141_1245_34 and k141_1287_42 and k141_874_1) or (k141_1245_32 and k141_1245_33 and k141_1245_34 and k141_1287_42) or (k141_1245_33 and k141_1245_34 and k141_1245_35 and k141_874_1) or (k141_1245_30 and k141_1245_32 and k141_1245_33 and k141_1245_34 and k141_1287_42)
   MetaNetX MNXR96656

43. Chitobiose transport via PEP:Pyr PTS (periplasm) (CHTBSptspp)
   N,N'-diacetylchitobiose [periplasm] + Phosphoenolpyruvate [cytosol] → Diacetylchitobiose-6-phosphate [cytosol] + Pyruvate [cytosol]
   Genes: k141_522_53 or (k141_1103_22 and k141_1103_23 and k141_2_11 and k141_522_53 and k141_522_54)
   MetaNetX MNXR138170

44. Citrate transport via sodium symport periplasm (CITt4pp)
   Citrate [periplasm] + 2 Sodium [periplasm] → Citrate [cytosol] + 2 Sodium [cytosol]
   Genes: k141_463_68
   MetaNetX MNXR96749

45. Citrate proton symport periplasm (CITt_kt)
   Citrate [periplasm] + H+ [periplasm] → Citrate [cytosol] + H+ [cytosol]
   Genes: k141_209_36
   Rhea 32123, 32124; MetaNetX MNXR96746

46. Chloramphenicol transport via diffusion  periplasm to cytosol (CMt2ppi)
   Chloramphenicol [periplasm] → Chloramphenicol [cytosol]

47. CO2 transporter via diffusion (periplasm) (CO2tpp)
   CO2 [periplasm] ⇌ CO2 [cytosol]
   Genes: none (spontaneous)
   MetaNetX MNXR96810

48. Cobalt transport out via proton antiporter (periplasm) (COBALTt4pp)
   Co2+ [cytosol] + H+ [periplasm] + Potassium [periplasm] → Co2+ [periplasm] + H+ [cytosol] + Potassium [cytosol]
   Genes: k141_478_2
   MetaNetX MNXR96822

49. L-carnitine transport via ABC system (periplasm) (CRNabcpp)
   ATP [cytosol] + L-Carnitine [periplasm] + H2O [cytosol] → ADP [cytosol] + L-Carnitine [cytosol] + H+ [cytosol] + Phosphate [cytosol]
   Genes: (k141_1021_76 and k141_1021_77) or (k141_328_3 and k141_328_4)
   Rhea 38719, 38720; MetaNetX MNXR96905

50. L-carnitine outward transport (H+ antiport) (CRNt2rpp)
   L-Carnitine [periplasm] + H+ [periplasm] → L-Carnitine [cytosol] + H+ [cytosol]
   Genes: k141_146_8
   MetaNetX MNXR96907

51. Crotonobetaine transport via ABC system (periplasm) (CTBTabcpp)
   ATP [cytosol] + Crotonobetaine [periplasm] + H2O [cytosol] → ADP [cytosol] + Crotonobetaine [cytosol] + H+ [cytosol] + Phosphate [cytosol]
   Genes: k141_1021_76 and k141_1021_77
   MetaNetX MNXR96938

52. Cronobetaine outward transport (H+ antiport) (CTBTt2rpp)
   Crotonobetaine [periplasm] + H+ [periplasm] ⇌ Crotonobetaine [cytosol] + H+ [cytosol]
   Genes: k141_146_8
   MetaNetX MNXR96939

53. Copper transport via ABC system (periplasm) (CUabcpp), EC 3.6.3.4
   ATP [cytosol] + Copper [periplasm] + H2O [cytosol] → ADP [cytosol] + Copper [cytosol] + H+ [cytosol] + Phosphate [cytosol]
   Genes: k141_62_20 or (k141_225_17 and k141_225_18)
   Rhea 10376, 10377; MetaNetX MNXR96952

54. Cytidine transport in via proton symport (periplasm) (CYTDt2pp)
   Cytidine [periplasm] + H+ [periplasm] → Cytidine [cytosol] + H+ [cytosol]
   Genes: k141_556_32
   Rhea 29983, 29984; MetaNetX MNXR97044

55. Deoxyadenosine transport in via proton symport (periplasm) (DADNt2pp)
   Deoxyadenosine [periplasm] + H+ [periplasm] → Deoxyadenosine [cytosol] + H+ [cytosol]
   Genes: k141_556_32
   Rhea 29979, 29980; MetaNetX MNXR97080

56. D-alanine transport via ABC peptide transporter (DALAabcpp)
   D-Alanine [periplasm] + ATP [cytosol] + H2O [cytosol] → ADP [cytosol] + D-Alanine [cytosol] + H+ [cytosol] + Phosphate [cytosol]
   Genes: k141_571_3 and k141_571_4 and k141_571_6 and k141_571_7

57. D-alanine transport in via proton symport (periplasm) (DALAt2pp)
   D-Alanine [periplasm] + H+ [periplasm] → D-Alanine [cytosol] + H+ [cytosol]
   Genes: k141_1009_16 or k141_281_19
   Rhea 28903, 28904; MetaNetX MNXR97135

58. Deoxycytidine transport in via proton symport (periplasm) (DCYTt2pp)
   Deoxycytidine [periplasm] + H+ [periplasm] → Deoxycytidine [cytosol] + H+ [cytosol]
   Genes: k141_556_32
   Rhea 29975, 29976; MetaNetX MNXR97209

59. D-serine transport in via proton symport (periplasm) (DSERt2pp)
   H+ [periplasm] + D-Serine [periplasm] → H+ [cytosol] + D-Serine [cytosol]
   Genes: k141_1009_16 or k141_281_19
   MetaNetX MNXR97798

60. Deoxyuridine transport in via proton symport (periplasm) (DURIt2pp)
   Deoxyuridine [periplasm] + H+ [periplasm] → Deoxyuridine [cytosol] + H+ [cytosol]
   Genes: k141_556_32
   Rhea 29967, 29968; MetaNetX MNXR97820

61. Ethanolamine transport in via proton symport (ETHAt2pp)
   Ethanolamine [periplasm] + H+ [periplasm] → Ethanolamine [cytosol] + H+ [cytosol]
   Genes: k141_35_7
   MetaNetX MNXR97975

62. Fatty-acid--CoA ligase (butanoate transport via vectoral Co-A coupling) (FACOAL40t2pp)
   ATP [cytosol] + Butyrate (n-C4:0) [periplasm] + Coenzyme A [cytosol] + H+ [periplasm] → AMP [cytosol] + Butanoyl-CoA [cytosol] + H+ [cytosol] + Diphosphate [cytosol]
   Genes: k141_525_5
   MetaNetX MNXR99201

63. Fatty-acid--CoA ligase (isovalerate transport via vectoral Co-A coupling) (FACOAL50It2pp)
   3-Methylbutanoic acid [periplasm] + ATP [cytosol] + Coenzyme A [cytosol] + H+ [periplasm] → AMP [cytosol] + H+ [cytosol] + Isovaleryl-CoA [cytosol] + Diphosphate [cytosol]
   Genes: k141_525_5
   MetaNetX MNXR99202

64. Formaldehyde transport via diffusion (periplasm) (FALDtpp)
   Formaldehyde [periplasm] ⇌ Formaldehyde [cytosol]
   Genes: none (spontaneous)
   MetaNetX MNXR99238

65. Iron (II) transport via ABC system (GTP) (periplasm) (FE2Gabcpp)
   Fe2+ [periplasm] + GTP [cytosol] + H2O [cytosol] → Fe2+ [cytosol] + GDP [cytosol] + H+ [cytosol] + Phosphate [cytosol]
   Genes: k141_1021_73
   MetaNetX MNXR99502

66. Iron (III) transport via ABC system (GTP) (periplasm) (FE3Gabcpp)
   Iron (Fe3+) [periplasm] + GTP [cytosol] + H2O [cytosol] → Iron (Fe3+) [cytosol] + GDP [cytosol] + H+ [cytosol] + Phosphate [cytosol]
   Genes: k141_1021_73
   MetaNetX MNXR99513

67. Enterochelin transport2 via ABC system periplasm (FEENTER2tpp)
   ATP [cytosol] + Enterochelin [cytosol] + H2O [cytosol] → ADP [cytosol] + Enterochelin [periplasm] + H+ [cytosol] + Phosphate [cytosol]
   Genes: k141_210_47
   MetaNetX MNXR99542

68. Fructose transport via PEP:Pyr PTS (f6p generating) (periplasm) (FRUpts2pp)
   D-Fructose [periplasm] + Phosphoenolpyruvate [cytosol] → D-Fructose 6-phosphate [cytosol] + Pyruvate [cytosol]
   Genes: (k141_522_54 and k141_525_25 and k141_553_10 and k141_553_9) or (k141_522_53 and k141_522_54 and k141_525_25 and k141_553_10 and k141_553_9)
   MetaNetX MNXR99662

69. D-fructose transport via PEP:Pyr PTS (periplasm) (FRUptspp)
   D-Fructose [periplasm] + Phosphoenolpyruvate [cytosol] → D-Fructose 1-phosphate [cytosol] + Pyruvate [cytosol]
   Genes: (k141_522_53 and k141_753_15) or (k141_522_54 and k141_753_15) or (k141_522_53 and k141_522_54 and k141_753_15)
   MetaNetX MNXR99661

70. Fumarate transport via diffusion in (periplasm) (FUMt1pp)
   Fumarate [periplasm] ⇌ Fumarate [cytosol]
   Genes: k141_525_17

71. Sn-glycerol-3-phosphocholine transport via ABC system (periplasm) (G3PCabcpp)
   ATP [cytosol] + Sn-Glycero-3-phosphocholine [periplasm] + H2O [cytosol] → ADP [cytosol] + Sn-Glycero-3-phosphocholine [cytosol] + H+ [cytosol] + Phosphate [cytosol]
   Genes: (k141_1057_1 and k141_175_20) or (k141_1057_1 and k141_175_20 and k141_175_21)
   MetaNetX MNXR99873

72. Sn-glycerol-3-phosphoethanolamine transport via ABC system (periplasm) (G3PEabcpp)
   ATP [cytosol] + Sn-Glycero-3-phosphoethanolamine [periplasm] + H2O [cytosol] → ADP [cytosol] + Sn-Glycero-3-phosphoethanolamine [cytosol] + H+ [cytosol] + Phosphate [cytosol]
   Genes: (k141_1057_1 and k141_175_20) or (k141_1057_1 and k141_175_20 and k141_175_21)
   MetaNetX MNXR99883

73. Sn-glycerol-3-phosphoglycerol transport via ABC system (periplasm) (G3PGabcpp)
   ATP [cytosol] + Glycerophosphoglycerol [periplasm] + H2O [cytosol] → ADP [cytosol] + Glycerophosphoglycerol [cytosol] + H+ [cytosol] + Phosphate [cytosol]
   Genes: (k141_1057_1 and k141_175_20) or (k141_1057_1 and k141_175_20 and k141_175_21)
   MetaNetX MNXR99885

74. Sn-glycerol-3-phosphoethanolamine transport via ABC system (periplasm) (G3PIabcpp)
   ATP [cytosol] + Sn-Glycero-3-phospho-1-inositol [periplasm] + H2O [cytosol] → ADP [cytosol] + Sn-Glycero-3-phospho-1-inositol [cytosol] + H+ [cytosol] + Phosphate [cytosol]
   Genes: (k141_1057_1 and k141_175_20) or (k141_1057_1 and k141_175_20 and k141_175_21)
   MetaNetX MNXR99887

75. Sn-glycerol-3-phosphoserine transport via ABC system (periplasm) (G3PSabcpp)
   ATP [cytosol] + Glycerophosphoserine [periplasm] + H2O [cytosol] → ADP [cytosol] + Glycerophosphoserine [cytosol] + H+ [cytosol] + Phosphate [cytosol]
   Genes: (k141_1057_1 and k141_175_20) or (k141_1057_1 and k141_175_20 and k141_175_21)
   MetaNetX MNXR99892

76. D-galactonate transport via proton symport (periplasm) (GALCTNt2pp)
   D-Galactonate [periplasm] + H+ [periplasm] → D-Galactonate [cytosol] + H+ [cytosol]
   Genes: k141_556_12
   Rhea 29835, 29836; MetaNetX MNXR99960

77. D-galactarte transport via proton symport, reversible (periplasm) (GALCTt2rpp)
   D-Galactarate [periplasm] + H+ [periplasm] → D-Galactarate [cytosol] + H+ [cytosol]
   Genes: k141_556_12
   MetaNetX MNXR99962

78. D-galactose transport via ABC system (periplasm) (GALabcpp), EC 3.6.3.17
   ATP [cytosol] + D-Galactose [periplasm] + H2O [cytosol] → ADP [cytosol] + D-Galactose [cytosol] + H+ [cytosol] + Phosphate [cytosol]
   Genes: k141_1262_19
   MetaNetX MNXR100023

79. D-glucosamine transport via PEP:Pyr PTS (periplasm) (GAMptspp)
   D-Glucosamine [periplasm] + Phosphoenolpyruvate [cytosol] → D-Glucosamine 6-phosphate [cytosol] + Pyruvate [cytosol]
   Genes: (k141_522_54 and k141_525_25 and k141_553_10 and k141_553_9) or (k141_522_53 and k141_522_54 and k141_525_25 and k141_553_10 and k141_553_9)
   MetaNetX MNXR100034

80. D-glucarate transport via proton symport, reversible (periplasm) (GLCRt2rpp)
   D-Glucarate [periplasm] + H+ [periplasm] → D-Glucarate [cytosol] + H+ [cytosol]
   Genes: k141_556_12
   MetaNetX MNXR100221

81. D-glucuronate transport via proton symport, reversible (periplasm) (GLCURt2rpp)
   D-Glucuronate [periplasm] + H+ [periplasm] → D-Glucuronate [cytosol] + H+ [cytosol]
   Genes: k141_556_12
   Rhea 28955, 28956; MetaNetX MNXR100234

82. D-glucose transport via ABC system (periplasm) (GLCabcpp), EC 3.6.3.17
   ATP [cytosol] + D-Glucose [periplasm] + H2O [cytosol] → ADP [cytosol] + D-Glucose [cytosol] + H+ [cytosol] + Phosphate [cytosol]
   Genes: k141_1262_19 or (k141_1057_1 and k141_175_20)
   MetaNetX MNXR100236

83. D-glucose transport via PEP:Pyr PTS (periplasm) (GLCptspp)
   D-Glucose [periplasm] + Phosphoenolpyruvate [cytosol] → D-Glucose 6-phosphate [cytosol] + Pyruvate [cytosol]
   Genes: (k141_210_54 and k141_522_54) or (k141_522_53 and k141_522_54) or (k141_146_5 and k141_210_54 and k141_522_54) or (k141_146_5 and k141_522_53 and k141_522_54) or (k141_158_49 and k141_522_53 and k141_522_54) or (k141_146_5 and k141_210_54 and k141_522_53 and k141_522_54) or (k141_158_49 and k141_210_54 and k141_522_53 and k141_522_54) or (k141_522_54 and k141_525_25 and k141_553_10 and k141_553_9) or (k141_522_53 and k141_522_54 and k141_525_25 and k141_553_10 and k141_553_9)
   MetaNetX MNXR100237

84. L-glutamine transport via ABC system (periplasm) (GLNabcpp), EC 3.6.3.21
   ATP [cytosol] + L-Glutamine [periplasm] + H2O [cytosol] → ADP [cytosol] + L-Glutamine [cytosol] + H+ [cytosol] + Phosphate [cytosol]
   Genes: (k141_280_17 and k141_522_34) or (k141_280_17 and k141_281_28 and k141_335_15) or (k141_280_17 and k141_281_28 and k141_522_34) or (k141_281_28 and k141_335_15 and k141_350_17)
   Rhea 29895, 29896; MetaNetX MNXR100258

85. 4-aminobutyrate/glutamate antiport (periplasm) (GLUABUTt7pp)
   4-Aminobutanoate [cytosol] + L-Glutamate [periplasm] ⇌ 4-Aminobutanoate [periplasm] + L-Glutamate [cytosol]
   Rhea 28919, 28920; MetaNetX MNXR100276

86. L-glutamate transport via ABC system (periplasm) (GLUabcpp), EC 3.6.3.21
   ATP [cytosol] + L-Glutamate [periplasm] + H2O [cytosol] → ADP [cytosol] + L-Glutamate [cytosol] + H+ [cytosol] + Phosphate [cytosol]
   Genes: (k141_280_16 and k141_522_35) or (k141_350_16 and k141_350_18) or (k141_350_16 and k141_522_34) or (k141_350_15 and k141_350_16 and k141_350_18)
   Rhea 29035, 29036; MetaNetX MNXR100299

87. L-glutamate transport via proton symport, reversible (periplasm) (GLUt2rpp)
   L-Glutamate [periplasm] + H+ [periplasm] → L-Glutamate [cytosol] + H+ [cytosol]
   Genes: k141_1113_6 or k141_350_17
   MetaNetX MNXR100300

88. Na+/glutamate symport (periplasm) (GLUt4pp)
   L-Glutamate [periplasm] + Sodium [periplasm] → L-Glutamate [cytosol] + Sodium [cytosol]
   Genes: k141_350_17
   Rhea 29031, 29032; MetaNetX MNXR100285

89. Glyceraldehyde facilitated diffusion (periplasm) (GLYALDtpp)
   D-Glyceraldehyde [periplasm] ⇌ D-Glyceraldehyde [cytosol]
   Genes: k141_947_43
   MetaNetX MNXR100311

90. Sn-Glycerol 2-phosphate transport via ABC system (periplasm) (GLYC2Pabcpp)
   ATP [cytosol] + Glycerol 2-phosphate [periplasm] + H2O [cytosol] → ADP [cytosol] + Glycerol 2-phosphate [cytosol] + H+ [cytosol] + Phosphate [cytosol]
   Genes: k141_1057_1 and k141_175_20
   Rhea 34759, 34760; MetaNetX MNXR100318

91. Sn-Glycerol 3-phosphate transport via ABC system (periplasm) (GLYC3Pabcpp), EC 3.6.3.20
   ATP [cytosol] + Glycerol 3-phosphate [periplasm] + H2O [cytosol] → ADP [cytosol] + Glycerol 3-phosphate [cytosol] + H+ [cytosol] + Phosphate [cytosol]
   Genes: (k141_1057_1 and k141_175_20) or (k141_1057_1 and k141_175_20 and k141_175_21)
   Rhea 21668, 21669; MetaNetX MNXR100320

92. D-glycerate transport via proton symport, reversible (periplasm) (GLYCAt2rpp)
   (R)-Glycerate [periplasm] + H+ [periplasm] → (R)-Glycerate [cytosol] + H+ [cytosol]
   Genes: k141_556_12
   MetaNetX MNXR100322

93. Glycerol transport via channel (periplasm) (GLYCtpp)
   Glycerol [cytosol] ⇌ Glycerol [periplasm]
   Genes: k141_947_43 (can also be spontaneous)
   Rhea 29675, 29676; MetaNetX MNXR100343

94. Guanine transport in via proton symport (periplasm) (GUAt2pp)
   Guanine [periplasm] + H+ [periplasm] → Guanine [cytosol] + H+ [cytosol]
   Genes: k141_1216_75 or k141_713_11
   MetaNetX MNXR100466

95. Guanine transport via diffusion (periplasm) (GUAtpp)
   Guanine [periplasm] ⇌ Guanine [cytosol]
   Genes: k141_1216_75 or k141_713_11
   MetaNetX MNXR100465

96. Bicarbonate transport (Na/HCO3 cotransport periplasme) (H2CO3_NAt_syn)
   Bicarbonate [periplasm] + Sodium [periplasm] → Bicarbonate [cytosol] + Sodium [cytosol]
   Genes: k141_525_17
   MetaNetX MNXR100485

97. H2O transport via diffusion (periplasm) (H2Otpp)
   H2O [periplasm] ⇌ H2O [cytosol]
   Genes: k141_1021_82 (can also be spontaneous)
   Rhea 29667, 29668; MetaNetX MNXR98641

98. Mercury  Hg2  transport via diffusion  periplasm to cytoplasm (HG2tppi)
   Mercury charged 2 [periplasm] → Mercury charged 2 [cytosol]

99. L-histidine transport via ABC system (periplasm) (HISabcpp), EC 3.6.3.21
   ATP [cytosol] + H2O [cytosol] + L-Histidine [periplasm] → ADP [cytosol] + H+ [cytosol] + L-Histidine [cytosol] + Phosphate [cytosol]
   Genes: k141_281_27 or (k141_280_16 and k141_522_35) or (k141_281_27 and k141_350_15) or (k141_571_4 and k141_571_5 and k141_571_6 and k141_571_7)
   Rhea 29891, 29892; MetaNetX MNXR100644

100. L-histidine reversible transport via proton symport (periplasm) (HISt2rpp)
   H+ [periplasm] + L-Histidine [periplasm] → H+ [cytosol] + L-Histidine [cytosol]
   Genes: k141_1009_16 or k141_281_19
   Rhea 37047, 37048; MetaNetX MNXR100645

101. Hypoxanthine transport in via proton symport (periplasm) (HXANt2pp)
   H+ [periplasm] + Hypoxanthine [periplasm] → H+ [cytosol] + Hypoxanthine [cytosol]
   Genes: k141_713_11
   MetaNetX MNXR100748

102. Hypoxanthine transport (periplasm) (HYXNtpp)
   Hypoxanthine [periplasm] ⇌ Hypoxanthine [cytosol]
   Genes: k141_713_11
   MetaNetX MNXR100749

103. Isocitrate transport in via proton symport (ICITt_kt)
   H+ [periplasm] + Isocitrate [periplasm] → H+ [cytosol] + Isocitrate [cytosol]
   Genes: k141_209_36
   MetaNetX MNXR100787

104. Inosine transport in via proton symport (periplasm) (INSt2pp)
   H+ [periplasm] + Inosine [periplasm] → H+ [cytosol] + Inosine [cytosol]
   Genes: k141_556_32
   Rhea 29963, 29964; MetaNetX MNXR100850

105. L-alanyl-L-glutamate transport in via proton symport (periplasm) (LALALGLUtpp)
   L-alanine-L-glutamate [periplasm] + H+ [periplasm] → L-alanine-L-glutamate [cytosol] + H+ [cytosol]
   Genes: k141_350_25
   Rhea 35131, 35132; MetaNetX MNXR101006

106. Lactose transport via proton aniport (periplasm) (LCTSt3ipp)
   H+ [periplasm] + Lactose [cytosol] → H+ [cytosol] + Lactose [periplasm]
   Genes: k141_1009_7 or k141_146_9
   Rhea 28863, 28864; MetaNetX MNXR101026

107. L-lysine transport via ABC system (periplasm) (LYSabcpp), EC 3.6.3.21
   ATP [cytosol] + H2O [cytosol] + L-Lysine [periplasm] → ADP [cytosol] + H+ [cytosol] + L-Lysine [cytosol] + Phosphate [cytosol]
   Genes: k141_281_27 or (k141_280_16 and k141_522_35) or (k141_280_17 and k141_522_34) or (k141_281_27 and k141_350_15) or (k141_281_28 and k141_350_17) or (k141_1245_24 and k141_281_28 and k141_335_15 and k141_522_35)
   Rhea 29887, 29888; MetaNetX MNXR101265